Mergem of draft translated to metanetx (mergem v1.1.0) (natJimenez/eukaryo_methods): Reactions with no subsystem (part 1 of 47)
Organism: an organism or community that the file does not name
3532 reactions and 4302 genes.

- indole-3-ethanol + NADP+ <-> H+ + NADPH + (indol-3-yl)acetaldehyde in the cytosol. alcohol dehydrogenase (NADP+), encoded by gp_EGV__NINE____FIVE____ZERO____NINE____FOUR______FOUR____SIX______ONE__ or gp_EGW__ONE____FOUR____EIGHT____THREE____NINE______FOUR____SIX______ONE__ or gp_EGV__NINE____SIX____EIGHT____THREE____NINE______FOUR____SIX______ONE__ or gp_EGW__ZERO____ONE____TWO____EIGHT____FIVE______FOUR____SIX______ONE__ or gp_EGV__NINE____ONE____EIGHT____SIX____FOUR______FOUR____SIX______ONE__ or gp_EGV__NINE____SIX____TWO____ONE____SIX______FOUR____SIX______ONE__ or gp_EGV__NINE____EIGHT____FOUR____TWO____SEVEN______FOUR____SIX______ONE__ or gp_EGV__NINE____SIX____EIGHT____FOUR____ZERO______FOUR____SIX______ONE__ or gp_EGV__NINE____FOUR____FIVE____NINE____ZERO______FOUR____SIX______ONE__ or gp_EGV__NINE____EIGHT____EIGHT____ZERO____EIGHT______FOUR____SIX______ONE__ or gp_EGW__ONE____FOUR____ZERO____FIVE____TWO______FOUR____SIX______ONE__ or gp_EGW__ONE____FOUR____ZERO____FIVE____ONE______FOUR____SIX______ONE__ or gp_EGW__ZERO____ONE____THREE____NINE____THREE______FOUR____SIX______ONE__ or gp_EGW__ZERO____FIVE____FOUR____TWO____ONE______FOUR____SIX______ONE__ or gp_EGV__NINE____FIVE____ZERO____NINE____THREE______FOUR____SIX______ONE__ or gp_EGW__ZERO____TWO____SEVEN____THREE____SIX______FOUR____SIX______ONE__ or gp_EGW__ONE____FOUR____ZERO____FIVE____THREE______FOUR____SIX______ONE__ or gp_EGV__NINE____ONE____EIGHT____SIX____THREE______FOUR____SIX______ONE__.
- (13E)-(15S)-11-α,15-dihydroxy-9-oxoprost-13-enoate + NADP+ <-> (13E)-11-α-hydroxy-9,15-dioxoprost-13-enoate + NADPH + H+ in the cytosol. Carbonyl reductase [NADPH] 1, encoded by gp_EGW__ZERO____ZERO____EIGHT____FIVE____ZERO______FOUR____SIX______ONE__ or gp_EGW__ZERO____ZERO____EIGHT____FOUR____NINE______FOUR____SIX______ONE__ or gp_EGW__ZERO____ZERO____EIGHT____FIVE____ONE______FOUR____SIX______ONE__ or gp_EGW__ZERO____ZERO____EIGHT____FIVE____THREE______FOUR____SIX______ONE__ or gp_EGW__ONE____TWO____THREE____ONE____EIGHT______FOUR____SIX______ONE__ or gp_EGW__ONE____TWO____FIVE____EIGHT____EIGHT______FOUR____SIX______ONE__ or gp_EGW__ZERO____ZERO____EIGHT____FIVE____TWO______FOUR____SIX______ONE__ or gp_EGW__ZERO____ZERO____EIGHT____FIVE____FOUR______FOUR____SIX______ONE__ or gp_EGW__ZERO____ZERO____EIGHT____FOUR____SEVEN______FOUR____SIX______ONE__ or gp_EGW__ZERO____ZERO____EIGHT____FOUR____EIGHT______FOUR____SIX______ONE__.
- 5-α-androstan-3β,17β-diol + NADP+ <-> 17-β-hydroxy-5-α-androstan-3-one + NADPH + H+ in the cytosol. 5alpha-androstane-3beta,17beta-diol dehydrogenase, encoded by gp_EGV__NINE____FIVE____ZERO____NINE____FOUR______FOUR____SIX______ONE__.
- a (3R)-3-hydroxyacyl-[acyl-carrier protein] + NAD+ <-> a 3-oxoacyl-[acp] + NADH + H+ in the cytosol. 3-oxoacyl-[acyl-carrier-protein] reductase (NADH), encoded by gp_EGW__ZERO____ONE____THREE____SEVEN____FIVE______FOUR____SIX______ONE__ or gp_EGW__ZERO____NINE____ZERO____NINE____EIGHT______FOUR____SIX______ONE__.
- 1,5-anhydro-D-fructose + NADPH + H+ -> 1,5-anhydro-D-glucitol + NADP+ in the cytosol. anhydrofructose reductase, encoded by gp_EGV__NINE____FIVE____ZERO____NINE____FIVE______FOUR____SIX______ONE__.
- NADPH + H+ + GDP-4-dehydro-α-D-rhamnose -> GDP-β-L-fucose + NADP+ in the cytosol. GDP-L-fucose synthase, encoded by gp_EGW__ONE____THREE____SEVEN____SEVEN____ONE______FOUR____SIX______ONE__.
- GDP-β-L-fucose + a [protein]-L-serine <-> GDP + a [protein]-3-O-L-fucosyl-L-serine in the cytosol. 2.4.1.221-RXN, encoded by gp_EGW__ZERO____ZERO____TWO____EIGHT____TWO______FOUR____SIX______ONE__ or gp_EGV__NINE____EIGHT____ZERO____FOUR____ONE______FOUR____SIX______ONE__.
- GDP-β-L-fucose + a type 4 histo-blood group antigen precursor disaccharide -> an H type 4 histo-blood group antigen + GDP + H+ in the cytosol. RXN-18238, encoded by gp_EGW__ZERO____THREE____NINE____SIX____NINE______FOUR____SIX______ONE__.
- GDP-β-L-fucose + a type 5 histo-blood group antigen precursor disaccharide -> an H type 5 histo-blood group antigen + H+ + GDP in the cytosol. RXN-18239, encoded by gp_EGW__ZERO____THREE____NINE____SIX____NINE______FOUR____SIX______ONE__.
- L-dithiothreitol + vitamin K 2,3-epoxide -> oxidized dithiothreitol + 3-hydroxy-2-methyl-3-phytyl-2,3-dihydronaphthoquinone in the cytosol. vitamin-K-epoxide reductase (warfarin-insensitive), encoded by gp_EGW__ZERO____THREE____TWO____FOUR____FOUR______FOUR____SIX______ONE__.
- 1-(β-D-ribofuranosyl)-1,4-dihydronicotinamide + a quinone + H+ -> a quinol + 1-(β-D ribofuranosyl)nicotinamide in the cytosol. 1.10.99.2-RXN, encoded by gp_EGW__ONE____FIVE____ONE____THREE____SEVEN______FOUR____SIX______ONE__.
- a reduced thioredoxin + an organic hydroperoxide -> an oxidized thioredoxin + H2O + an alcohol in the cytosol. peroxiredoxin, encoded by gp_EGW__ZERO____TWO____EIGHT____FIVE____SEVEN______FOUR____SIX______ONE__ or gp_EGW__ZERO____ZERO____SIX____ZERO____FIVE______FOUR____SIX______ONE__ or gp_EGV__NINE____FOUR____FIVE____NINE____TWO______FOUR____SIX______ONE__ or gp_EGW__ONE____ONE____SEVEN____ONE____EIGHT______FOUR____SIX______ONE__ or gp_EGV__NINE____SIX____SEVEN____TWO____SIX______FOUR____SIX______ONE__.
- a reduced thioredoxin + prostaglandin-H2 <-> an oxidized thioredoxin + prostaglandin F2α in the cytosol. RXN-12122, encoded by gp_EGW__ONE____THREE____ONE____SEVEN____ZERO______FOUR____SIX______ONE__.
- prostaglandin F2α + NADP+ <-> H+ + NADPH + prostaglandin D2 in the cytosol. prostaglandin-F synthase, encoded by gp_EGV__NINE____FIVE____ZERO____NINE____FOUR______FOUR____SIX______ONE__ or gp_EGW__ONE____THREE____ONE____SEVEN____ZERO______FOUR____SIX______ONE__ or gp_EGV__NINE____FIVE____ZERO____NINE____THREE______FOUR____SIX______ONE__.
- prostaglandin D2 + NADP+ <-> H+ + (5Z,13E)-9-α-hydroxy-11,15-dioxoprosta-5,13-dienoate + NADPH in the cytosol. 15-hydroxyprostaglandin-D dehydrogenase (NADP+), encoded by gp_EGV__NINE____FIVE____ZERO____NINE____FOUR______FOUR____SIX______ONE__ or gp_EGV__NINE____FIVE____ZERO____NINE____THREE______FOUR____SIX______ONE__.
- prostaglandin F2α + NADP+ <-> NADPH + prostaglandin E2 + H+ in the cytosol. PROSTAGLANDIN-E2-9-REDUCTASE-RXN, encoded by gp_EGW__ZERO____ZERO____EIGHT____FIVE____ZERO______FOUR____SIX______ONE__ or gp_EGW__ZERO____ZERO____EIGHT____FOUR____NINE______FOUR____SIX______ONE__ or gp_EGW__ZERO____ZERO____EIGHT____FIVE____ONE______FOUR____SIX______ONE__ or gp_EGW__ZERO____ZERO____EIGHT____FIVE____THREE______FOUR____SIX______ONE__ or gp_EGW__ONE____TWO____THREE____ONE____EIGHT______FOUR____SIX______ONE__ or gp_EGW__ONE____TWO____FIVE____EIGHT____EIGHT______FOUR____SIX______ONE__ or gp_EGW__ZERO____ZERO____EIGHT____FIVE____TWO______FOUR____SIX______ONE__ or gp_EGW__ZERO____ZERO____EIGHT____FIVE____FOUR______FOUR____SIX______ONE__ or gp_EGW__ZERO____ZERO____EIGHT____FOUR____SEVEN______FOUR____SIX______ONE__ or gp_EGW__ZERO____ZERO____EIGHT____FOUR____EIGHT______FOUR____SIX______ONE__.
- prostaglandin E2 + NAD+ <-> H+ + NADH + 15-dehydro-prostaglandin E2 in the cytosol. prostaglandin E2 dehydrogenase [NAD+], encoded by gp_EGW__ONE____ZERO____FOUR____TWO____NINE______FOUR____SIX______ONE__ or gp_EGV__NINE____FOUR____FOUR____THREE____SEVEN______FOUR____SIX______ONE__.
- (5Z)-(15S)-11-α-hydroxy-9,15-dioxoprostanoate + NAD(P)+ <-> 15-dehydro-prostaglandin E2 + NAD(P)H + H+ in the cytosol. Prostaglandin reductase 2, encoded by gp_EGW__ONE____ONE____ONE____NINE____ZERO______FOUR____SIX______ONE__ or gp_EGW__ZERO____ONE____SIX____FOUR____TWO______FOUR____SIX______ONE__ or gp_EGW__ONE____FIVE____TWO____SEVEN____TWO______FOUR____SIX______ONE__.
- L-aspartate + H2O + NAD(P)+ <-> oxaloacetate + ammonium + NAD(P)H + H+ in the cytosol. L-aspartate dehydrogenase, encoded by gp_EGW__ZERO____SEVEN____THREE____THREE____TWO______FOUR____SIX______ONE__.
- a 6,7-dihydropteridine + NAD(P)H + H+ -> a 5,6,7,8-tetrahydropteridine + NAD(P)+ in the cytosol. dihydropteridine reductase, encoded by gp_EGV__NINE____ONE____SIX____NINE____NINE______FOUR____SIX______ONE__.
- 3β-hydroxy-4β-methyl-5α-cholest-7-ene-4α-carboxylate + NAD(P)+ -> 4α-methyl-5α-cholest-7-en-3-one + CO2 + NAD(P)H in the cytosol. 3β-hydroxy-4β-methyl-5α-cholest-7-ene-4α-carboxylate 3-dehydrogenase, decarboxylating, encoded by gp_EGW__ZERO____THREE____EIGHT____SEVEN____THREE______FOUR____SIX______ONE__ or gp_EGV__NINE____FOUR____ONE____THREE____NINE______FOUR____SIX______ONE__ or gp_EGW__ZERO____FIVE____ZERO____NINE____ONE______FOUR____SIX______ONE__.
- D-glyceraldehyde 3-phosphate + phosphate + NAD(P)+ <-> H+ + 3-phospho-D-glyceroyl-phosphate + NAD(P)H in the cytosol. glyceraldehyde-3-phosphate dehydrogenase (NAD(P)+) (phosphorylating), encoded by gp_EGW__ONE____THREE____EIGHT____ZERO____FOUR______FOUR____SIX______ONE__ or gp_EGW__ONE____THREE____THREE____FIVE____FIVE______FOUR____SIX______ONE__ or gp_EGV__NINE____ONE____EIGHT____NINE____SIX______FOUR____SIX______ONE__ or gp_EGV__NINE____THREE____FIVE____TWO____SIX______FOUR____SIX______ONE__ or gp_EGV__NINE____EIGHT____TWO____ONE____SEVEN______FOUR____SIX______ONE__ or gp_EGV__NINE____THREE____FIVE____TWO____SEVEN______FOUR____SIX______ONE__ or gp_EGW__ZERO____EIGHT____EIGHT____FOUR____FIVE______FOUR____SIX______ONE__ or gp_EGV__NINE____NINE____SIX____THREE____EIGHT______FOUR____SIX______ONE__ or gp_EGW__ZERO____SEVEN____SEVEN____TWO____ONE______FOUR____SIX______ONE__ or gp_EGV__NINE____ONE____SEVEN____ZERO____ONE______FOUR____SIX______ONE__ or gp_EGV__NINE____THREE____SIX____FOUR____THREE______FOUR____SIX______ONE__ or gp_EGV__NINE____SIX____ZERO____SEVEN____THREE______FOUR____SIX______ONE__ or gp_EGW__ZERO____ZERO____SEVEN____TWO____ZERO______FOUR____SIX______ONE__ or gp_EGV__NINE____SIX____NINE____NINE____FIVE______FOUR____SIX______ONE__ or gp_EGW__ONE____ZERO____ZERO____EIGHT____SEVEN______FOUR____SIX______ONE__ or gp_EGV__NINE____SEVEN____FIVE____SEVEN____ZERO______FOUR____SIX______ONE__ or gp_EGW__ZERO____SEVEN____SEVEN____THREE____SEVEN______FOUR____SIX______ONE__ or gp_EGV__NINE____SIX____SEVEN____NINE____TWO______FOUR____SIX______ONE__ or gp_EGV__NINE____FIVE____NINE____SEVEN____THREE______FOUR____SIX______ONE__ or gp_EGW__ZERO____ONE____FIVE____SIX____FIVE______FOUR____SIX______ONE__ or gp_EGW__ZERO____EIGHT____FIVE____FOUR____FOUR______FOUR____SIX______ONE__ or gp_EGV__NINE____ONE____SEVEN____ZERO____SEVEN______FOUR____SIX______ONE__ or gp_EGW__ZERO____THREE____EIGHT____THREE____THREE______FOUR____SIX______ONE__ or gp_EGW__ZERO____NINE____SEVEN____SEVEN____ONE______FOUR____SIX______ONE__ or gp_EGV__NINE____FOUR____FIVE____TWO____TWO______FOUR____SIX______ONE__ or gp_EGW__ZERO____THREE____EIGHT____NINE____SEVEN______FOUR____SIX______ONE__ or gp_EGW__ZERO____ZERO____ONE____FIVE____NINE______FOUR____SIX______ONE__ or gp_EGW__ZERO____ONE____FOUR____ONE____EIGHT______FOUR____SIX______ONE__ or gp_EGV__NINE____SIX____SEVEN____ONE____SEVEN______FOUR____SIX______ONE__ or gp_EGV__NINE____FOUR____SIX____EIGHT____NINE______FOUR____SIX______ONE__ or gp_EGV__NINE____ONE____SEVEN____ZERO____ZERO______FOUR____SIX______ONE__ or gp_EGW__ZERO____NINE____SIX____SEVEN____FIVE______FOUR____SIX______ONE__ or gp_EGV__NINE____ONE____EIGHT____NINE____FIVE______FOUR____SIX______ONE__ or gp_EGW__ZERO____FOUR____THREE____FOUR____SEVEN______FOUR____SIX______ONE__ or gp_EGW__ONE____ZERO____SEVEN____NINE____FIVE______FOUR____SIX______ONE__ or gp_EGW__ZERO____THREE____FIVE____SIX____FIVE______FOUR____SIX______ONE__ or gp_EGW__ZERO____ONE____FIVE____ZERO____THREE______FOUR____SIX______ONE__ or gp_EGW__ONE____ZERO____TWO____ZERO____EIGHT______FOUR____SIX______ONE__ or gp_EGV__NINE____ONE____SEVEN____ZERO____SIX______FOUR____SIX______ONE__ or gp_EGW__ZERO____FOUR____ONE____FOUR____SEVEN______FOUR____SIX______ONE__ or gp_EGW__ZERO____SEVEN____ONE____EIGHT____ZERO______FOUR____SIX______ONE__ or gp_EGV__NINE____TWO____SIX____ONE____THREE______FOUR____SIX______ONE__ or gp_EGW__ZERO____ZERO____FIVE____ZERO____THREE______FOUR____SIX______ONE__ or gp_EGV__NINE____EIGHT____TWO____ONE____SIX______FOUR____SIX______ONE__ or gp_EGW__ONE____ZERO____TWO____ZERO____FIVE______FOUR____SIX______ONE__ or gp_EGW__ONE____ZERO____TWO____SIX____SIX______FOUR____SIX______ONE__ or gp_EGW__ZERO____NINE____SEVEN____EIGHT____THREE______FOUR____SIX______ONE__ or gp_EGV__NINE____TWO____ONE____NINE____SIX______FOUR____SIX______ONE__ or gp_EGW__ZERO____ONE____EIGHT____ONE____FIVE______FOUR____SIX______ONE__ or gp_EGV__NINE____FOUR____FIVE____TWO____THREE______FOUR____SIX______ONE__ or gp_EGW__ZERO____ZERO____THREE____ONE____ONE______FOUR____SIX______ONE__ or gp_EGV__NINE____NINE____SIX____SEVEN____EIGHT______FOUR____SIX______ONE__ or gp_EGV__NINE____EIGHT____THREE____SEVEN____NINE______FOUR____SIX______ONE__ or gp_EGV__NINE____THREE____ZERO____NINE____NINE______FOUR____SIX______ONE__ or gp_EGW__ZERO____THREE____SEVEN____ZERO____NINE______FOUR____SIX______ONE__ or gp_EGV__NINE____THREE____FIVE____TWO____EIGHT______FOUR____SIX______ONE__ or gp_EGV__NINE____EIGHT____THREE____EIGHT____ONE______FOUR____SIX______ONE__ or gp_EGW__ONE____TWO____FOUR____SEVEN____NINE______FOUR____SIX______ONE__ or gp_EGV__NINE____EIGHT____FIVE____TWO____FOUR______FOUR____SIX______ONE__ or gp_EGW__ONE____THREE____TWO____EIGHT____FOUR______FOUR____SIX______ONE__ or gp_EGV__NINE____THREE____SIX____FIVE____NINE______FOUR____SIX______ONE__ or gp_EGV__NINE____FIVE____TWO____FOUR____ONE______FOUR____SIX______ONE__ or gp_EGW__ZERO____NINE____SEVEN____SEVEN____ZERO______FOUR____SIX______ONE__ or gp_EGV__NINE____SEVEN____FIVE____SIX____NINE______FOUR____SIX______ONE__.
- D-glucopyranose + NAD(P)+ <-> D-glucono-1,5-lactone + NAD(P)H + H+ in the cytosol. glucose 1-dehydrogenase, encoded by gp_EGV__NINE____SIX____SIX____ZERO____SEVEN______FOUR____SIX______ONE__.
- 1-indanol + NAD(P)+ <-> indanone + NAD(P)H + H+ in the cytosol. indanol dehydrogenase, encoded by gp_EGW__ONE____FOUR____ZERO____FIVE____TWO______FOUR____SIX______ONE__ or gp_EGW__ONE____FOUR____ZERO____FIVE____ONE______FOUR____SIX______ONE__ or gp_EGW__ONE____FOUR____ZERO____FIVE____THREE______FOUR____SIX______ONE__.
- an electron-transfer quinone + H+ + NAD(P)H -> an electron-transfer quinol + NAD(P)+ in the cytosol. NAD(P)H dehydrogenase (quinone), encoded by gp_EGW__ZERO____ONE____THREE____SEVEN____FIVE______FOUR____SIX______ONE__ or gp_EGW__ZERO____FOUR____SEVEN____SIX____ONE______FOUR____SIX______ONE__.
- D-glucopyranose 6-phosphate + NAD(P)+ <-> 6-phospho D-glucono-1,5-lactone + NAD(P)H + H+ in the cytosol. glucose-6-phosphate 1-dehydrogenase [NAD(P)+], encoded by gp_EGW__ONE____ONE____THREE____EIGHT____ZERO______FOUR____SIX______ONE__.
- 2 nitric oxide + 2 oxygen + NAD(P)H -> 2 nitrate + NAD(P)+ + H+ in the cytosol. nitric oxide dioxygenase, encoded by gp_EGW__ZERO____ONE____EIGHT____THREE____THREE______FOUR____SIX______ONE__.
- NAD(P)H + H+ + oxygen -> NAD(P)+ + hydrogen peroxide in the cytosol. NAD(P)H oxidase H2O2-forming, encoded by gp_EGW__ZERO____THREE____FIVE____NINE____EIGHT______FOUR____SIX______ONE__ or gp_EGV__NINE____FOUR____FIVE____ONE____TWO______FOUR____SIX______ONE__ or gp_EGV__NINE____SEVEN____ONE____EIGHT____THREE______FOUR____SIX______ONE__ or gp_EGW__ONE____ZERO____SEVEN____TWO____ZERO______FOUR____SIX______ONE__ or gp_EGW__ZERO____NINE____SIX____NINE____ONE______FOUR____SIX______ONE__.
- an alk-2-enal + NAD(P)H + H+ -> a 1-alkanal + NAD(P)+ in the cytosol. 2-alkenal reductase, encoded by gp_EGW__ONE____ONE____ONE____NINE____ZERO______FOUR____SIX______ONE__.
- a uracil16 in tRNA + NAD(P)H + H+ -> a 5,6-dihydrouracil16 in tRNA + NAD(P)+ in the cytosol. tRNA-dihydrouridine16 synthase, encoded by gp_EGW__ZERO____SIX____TWO____EIGHT____FIVE______FOUR____SIX______ONE__.
- a uracil17 in tRNA + NAD(P)H + H+ -> a 5,6-dihydrouracil17 in tRNA + NAD(P)+ in the cytosol. tRNA-dihydrouridine17 synthase, encoded by gp_EGW__ZERO____SIX____TWO____EIGHT____FIVE______FOUR____SIX______ONE__.
- a uracil20 in tRNA + NAD(P)H + H+ -> a 5,6-dihydrouracil20 in tRNA + NAD(P)+ in the cytosol. tRNA-dihydrouridine20 synthase, encoded by gp_EGW__ONE____ZERO____ZERO____NINE____NINE______FOUR____SIX______ONE__.
- a uracil47 in tRNA + NAD(P)H + H+ -> a 5,6-dihydrouracil47 in tRNA + NAD(P)+ in the cytosol. tRNA-dihydrouridine47 synthase, encoded by gp_EGV__NINE____THREE____SEVEN____THREE____FIVE______FOUR____SIX______ONE__ or gp_EGW__ZERO____FOUR____EIGHT____TWO____SEVEN______FOUR____SIX______ONE__.
- a uracil20a in tRNA + NAD(P)H + H+ -> a 5,6-dihydrouracil20a in tRNA + NAD(P)+ in the cytosol. tRNA-dihydrouridine20a synthase, encoded by gp_EGW__ONE____FOUR____ZERO____TWO____FOUR______FOUR____SIX______ONE__.
- a uracil20b in tRNA + NAD(P)H + H+ -> a 5,6-dihydrouracil20b in tRNA + NAD(P)+ in the cytosol. tRNA-dihydrouridine20b synthase, encoded by gp_EGW__ONE____FOUR____ZERO____TWO____FOUR______FOUR____SIX______ONE__.
- (6R)-6,7-dihydrobiopterin + NAD(P)H + H+ -> (6R)-L-erythro-5,6,7,8-tetrahydrobiopterin + NAD(P)+ in the cytosol. L-erythro-7,8-dihydrobiopterin reductase, encoded by gp_EGV__NINE____ONE____SIX____NINE____NINE______FOUR____SIX______ONE__.
- (6R)-L-erythro-5,6,7,8-tetrahydrobiopterin + L-phenylalanine + oxygen -> (6R)-6,7-dihydrobiopterin + L-tyrosine + H2O in the cytosol. pterin-4α-carbinolamine dehydratase, encoded by gp_EGV__NINE____SIX____FOUR____SIX____THREE______FOUR____SIX______ONE__ or gp_EGV__NINE____THREE____SEVEN____SIX____THREE______FOUR____SIX______ONE__.
- ATP + detyrosinated α-tubulin + L-tyrosine -> α-tubulin + ADP + phosphate in the cytosol. 6.3.2.25-RXN, encoded by gp_EGW__ZERO____FOUR____NINE____FOUR____TWO______FOUR____SIX______ONE__.
- L-tyrosine + H2O + oxygen -> 3-(4-hydroxyphenyl)pyruvate + ammonium + hydrogen peroxide in the cytosol. RXN-12487, encoded by gp_EGW__ONE____FIVE____ZERO____ZERO____ZERO______FOUR____SIX______ONE__ or gp_EGW__ONE____THREE____FOUR____THREE____ONE______FOUR____SIX______ONE__ or gp_EGW__ZERO____EIGHT____ONE____FOUR____SIX______FOUR____SIX______ONE__ or gp_EGW__ONE____THREE____FOUR____THREE____TWO______FOUR____SIX______ONE__.
- (4-hydroxyphenyl)-enolpyruvate <-> 3-(4-hydroxyphenyl)pyruvate in the cytosol. 4-hydroxyphenylpyruvate tautomerase, encoded by gp_EGW__ONE____TWO____ONE____FIVE____SEVEN______FOUR____SIX______ONE__ or gp_EGW__ONE____TWO____ONE____FIVE____TWO______FOUR____SIX______ONE__.
- biliverdin-IX β + NAD(P)H + H+ -> bilirubin-IX β + NAD(P)+ in the cytosol. RXN-18345, encoded by gp_EGW__ZERO____SIX____FOUR____ONE____THREE______FOUR____SIX______ONE__.
- NAD(P)H + (3R,5S)-3-hydroxy-1-pyrroline-5-carboxylate + 2 H+ -> trans-4-hydroxy-L-proline + NAD(P)+ in the cytosol. RXN66-546, encoded by gp_EGW__ZERO____SIX____TWO____SIX____EIGHT______FOUR____SIX______ONE__ or gp_EGW__ONE____ONE____ONE____SEVEN____TWO______FOUR____SIX______ONE__.
- hydrogen sulfide + sulfite + an electron-transfer quinone + H+ <-> an electron-transfer quinol + thiosulfate in the cytosol. sulfide-sulfite quinone oxidoreductase, encoded by gp_EGV__NINE____THREE____SIX____SIX____ZERO______FOUR____SIX______ONE__.
- α-D-glucopyranose 1-phosphate + 3-phospho-D-glyceroyl-phosphate <-> H+ + α-glucose 1,6-bisphosphate + 3-phospho-D-glycerate in the cytosol. GLUCOSE-16-BISPHOSPHATE-SYNTHASE-RXN, encoded by gp_EGW__ZERO____NINE____SIX____SIX____TWO______FOUR____SIX______ONE__.
- obtusifoliol + 3 oxygen + 3 a reduced [NADPH-hemoprotein reductase] -> H+ + 4α-methyl-5α-ergosta-8,14,24(28)-trien-3β-ol + formate + 4 H2O + 3 an oxidized [NADPH-hemoprotein reductase] in the cytosol. obtusifoliol-14α-demethylase, encoded by gp_EGW__ZERO____ZERO____ONE____SIX____FIVE______FOUR____SIX______ONE__ or gp_EGV__NINE____FIVE____SEVEN____ZERO____ONE______FOUR____SIX______ONE__.
- hydroxyacetone + oxygen + a reduced [NADPH-hemoprotein reductase] <-> methylglyoxal + 2 H2O + an oxidized [NADPH-hemoprotein reductase] in the cytosol. aromatase, encoded by gp_EGW__ONE____ZERO____SIX____SEVEN____SIX______FOUR____SIX______ONE__ or gp_EGW__ZERO____THREE____EIGHT____NINE____FOUR______FOUR____SIX______ONE__ or gp_EGW__ZERO____SIX____FOUR____TWO____FIVE______FOUR____SIX______ONE__ or gp_EGV__NINE____FOUR____FIVE____FIVE____SIX______FOUR____SIX______ONE__ or gp_EGV__NINE____THREE____THREE____EIGHT____SIX______FOUR____SIX______ONE__ or gp_EGV__NINE____FIVE____FOUR____NINE____ONE______FOUR____SIX______ONE__ or gp_EGV__NINE____FIVE____EIGHT____NINE____THREE______FOUR____SIX______ONE__ or gp_EGW__ONE____FOUR____ONE____FOUR____FOUR______FOUR____SIX______ONE__ or gp_EGV__NINE____FOUR____FIVE____FIVE____NINE______FOUR____SIX______ONE__ or gp_EGW__ZERO____SIX____FOUR____TWO____TWO______FOUR____SIX______ONE__ or gp_EGW__ONE____FIVE____TWO____SEVEN____FIVE______FOUR____SIX______ONE__ or gp_EGW__ONE____TWO____FOUR____SEVEN____ONE______FOUR____SIX______ONE__ or gp_EGW__ONE____TWO____EIGHT____ONE____EIGHT______FOUR____SIX______ONE__ or gp_EGW__ZERO____SIX____FOUR____TWO____ZERO______FOUR____SIX______ONE__ or gp_EGW__ONE____ZERO____SIX____SEVEN____EIGHT______FOUR____SIX______ONE__ or gp_EGV__NINE____SIX____TWO____NINE____SIX______FOUR____SIX______ONE__ or gp_EGV__NINE____NINE____ONE____TWO____TWO______FOUR____SIX______ONE__ or gp_EGW__ZERO____SIX____FOUR____TWO____FOUR______FOUR____SIX______ONE__ or gp_EGV__NINE____FIVE____ONE____SEVEN____FIVE______FOUR____SIX______ONE__ or gp_EGW__ONE____FOUR____ONE____FOUR____FIVE______FOUR____SIX______ONE__ or gp_EGW__ONE____FOUR____EIGHT____ONE____SIX______FOUR____SIX______ONE__ or gp_EGW__ONE____THREE____ONE____NINE____FIVE______FOUR____SIX______ONE__ or gp_EGW__ONE____ZERO____SIX____SEVEN____FIVE______FOUR____SIX______ONE__ or gp_EGV__NINE____FIVE____FOUR____NINE____TWO______FOUR____SIX______ONE__ or gp_EGW__ZERO____TWO____ZERO____NINE____EIGHT______FOUR____SIX______ONE__ or gp_EGV__NINE____THREE____FIVE____ONE____FIVE______FOUR____SIX______ONE__ or gp_EGV__NINE____FIVE____EIGHT____NINE____FIVE______FOUR____SIX______ONE__ or gp_EGV__NINE____FIVE____ONE____SEVEN____FOUR______FOUR____SIX______ONE__ or gp_EGW__ONE____TWO____FOUR____SEVEN____TWO______FOUR____SIX______ONE__ or gp_EGV__NINE____FOUR____FIVE____FIVE____FOUR______FOUR____SIX______ONE__ or gp_EGV__NINE____SEVEN____THREE____THREE____SEVEN______FOUR____SIX______ONE__ or gp_EGW__ONE____FOUR____ONE____SEVEN____NINE______FOUR____SIX______ONE__ or gp_EGW__ONE____ZERO____SIX____SEVEN____SEVEN______FOUR____SIX______ONE__ or gp_EGV__NINE____THREE____THREE____EIGHT____FOUR______FOUR____SIX______ONE__ or gp_EGV__NINE____FIVE____EIGHT____NINE____FOUR______FOUR____SIX______ONE__ or gp_EGW__ONE____ZERO____FIVE____FOUR____FIVE______FOUR____SIX______ONE__ or gp_EGW__ZERO____FOUR____ONE____SEVEN____EIGHT______FOUR____SIX______ONE__ or gp_EGV__NINE____FIVE____FIVE____ZERO____ONE______FOUR____SIX______ONE__ or gp_EGW__ONE____ZERO____SIX____SEVEN____THREE______FOUR____SIX______ONE__ or gp_EGW__ONE____ZERO____FIVE____FOUR____ZERO______FOUR____SIX______ONE__ or gp_EGV__NINE____FIVE____ONE____SEVEN____THREE______FOUR____SIX______ONE__ or gp_EGW__ZERO____SIX____FOUR____TWO____SIX______FOUR____SIX______ONE__ or gp_EGW__ZERO____FOUR____EIGHT____ONE____FIVE______FOUR____SIX______ONE__ or gp_EGW__ONE____ZERO____FIVE____FOUR____ONE______FOUR____SIX______ONE__ or gp_EGV__NINE____NINE____ONE____TWO____THREE______FOUR____SIX______ONE__ or gp_EGW__ZERO____FOUR____EIGHT____ONE____FOUR______FOUR____SIX______ONE__ or gp_EGV__NINE____FOUR____TWO____TWO____SIX______FOUR____SIX______ONE__ or gp_EGW__ONE____THREE____ONE____NINE____FOUR______FOUR____SIX______ONE__ or gp_EGV__NINE____FOUR____FIVE____FIVE____EIGHT______FOUR____SIX______ONE__ or gp_EGW__ONE____TWO____ONE____EIGHT____SIX______FOUR____SIX______ONE__ or gp_EGW__ONE____TWO____ONE____TWO____ONE______FOUR____SIX______ONE__ or gp_EGV__NINE____SEVEN____THREE____THREE____FIVE______FOUR____SIX______ONE__ or gp_EGW__ONE____TWO____ONE____TWO____TWO______FOUR____SIX______ONE__ or gp_EGV__NINE____FOUR____FIVE____FIVE____SEVEN______FOUR____SIX______ONE__ or gp_EGV__NINE____FIVE____ONE____SEVEN____TWO______FOUR____SIX______ONE__ or gp_EGV__NINE____FIVE____FOUR____NINE____THREE______FOUR____SIX______ONE__ or gp_EGV__NINE____FIVE____FOUR____NINE____SIX______FOUR____SIX______ONE__ or gp_EGW__ONE____TWO____ONE____TWO____ZERO______FOUR____SIX______ONE__ or gp_EGV__NINE____FIVE____FOUR____NINE____FOUR______FOUR____SIX______ONE__ or gp_EGW__ONE____TWO____EIGHT____ONE____SEVEN______FOUR____SIX______ONE__ or gp_EGW__ONE____ZERO____SIX____SEVEN____FOUR______FOUR____SIX______ONE__ or gp_EGV__NINE____FOUR____FIVE____FIVE____FIVE______FOUR____SIX______ONE__ or gp_EGW__ZERO____TWO____ZERO____NINE____SEVEN______FOUR____SIX______ONE__ or gp_EGW__ONE____ZERO____FIVE____FOUR____TWO______FOUR____SIX______ONE__ or gp_EGW__ZERO____SIX____FOUR____TWO____THREE______FOUR____SIX______ONE__ or gp_EGV__NINE____SEVEN____FIVE____TWO____SIX______FOUR____SIX______ONE__ or gp_EGW__ONE____FOUR____EIGHT____ONE____FIVE______FOUR____SIX______ONE__.
- N,N-dimethylaniline + oxygen + NADPH + H+ -> N,N-dimethylaniline-N-oxide + H2O + NADP+ in the cytosol. dimethylaniline monooxygenase, encoded by gp_EGW__ZERO____NINE____TWO____TWO____SEVEN______FOUR____SIX______ONE__ or gp_EGW__ONE____ZERO____THREE____TWO____SIX______FOUR____SIX______ONE__ or gp_EGW__ZERO____THREE____TWO____NINE____FOUR______FOUR____SIX______ONE__ or gp_EGW__ONE____ZERO____THREE____TWO____FIVE______FOUR____SIX______ONE__ or gp_EGW__ZERO____THREE____TWO____NINE____FIVE______FOUR____SIX______ONE__.
- 5β-cholestane-3α,7α-diol + a reduced [NADPH-hemoprotein reductase] + oxygen -> 5β-cholestane-3α,7α,12α-triol + an oxidized [NADPH-hemoprotein reductase] + H2O in the cytosol. 5β-cholestane-3α,7α-diol 12α-hydroxylase, encoded by gp_EGW__ZERO____FOUR____ZERO____NINE____FOUR______FOUR____SIX______ONE__.
- 5β-cholestane-3α,7α,12α-triol + 6 a reduced adrenodoxin + 5 H+ + 3 oxygen -> (25R)-3α,7α,12α-trihydroxy-5β-cholestan-26-oate + 6 an oxidized adrenodoxin + 4 H2O in the cytosol. 5-β-cholestane-3α,7α,12α-triol 27-hydroxylase, encoded by gp_EGW__ZERO____THREE____SEVEN____THREE____SEVEN______FOUR____SIX______ONE__ or gp_EGW__ZERO____TWO____TWO____NINE____ZERO______FOUR____SIX______ONE__.
- 2 an oxidized adrenodoxin + NADPH -> 2 a reduced adrenodoxin + NADP+ + H+ in the cytosol. adrenodoxin-NADP+ reductase, encoded by gp_EGV__NINE____TWO____THREE____SEVEN____THREE______FOUR____SIX______ONE__.
- cholesterol + 3 oxygen + 6 a reduced adrenodoxin + 6 H+ -> pregnenolone + 4-methylpentanal + 4 H2O + 6 an oxidized adrenodoxin in the cytosol. Cholesterol side-chain cleavage enzyme, mitochondrial, encoded by gp_EGW__ZERO____TWO____ONE____ZERO____FIVE______FOUR____SIX______ONE__.
- 5β-cholestane-3α,7α-diol + 6 a reduced adrenodoxin + 5 H+ + 3 oxygen -> (25R)-3α,7α-dihydroxy-5-β-cholestanate + 6 an oxidized adrenodoxin + 4 H2O in the cytosol. 5β-cholestane-3α,7α-diol 26-monooxygenase, encoded by gp_EGW__ZERO____THREE____SEVEN____THREE____SEVEN______FOUR____SIX______ONE__ or gp_EGW__ZERO____TWO____TWO____NINE____ZERO______FOUR____SIX______ONE__.
- a steroid + 2 a reduced adrenodoxin + oxygen + 2 H+ -> an 11-β-hydroxysteroid + 2 an oxidized adrenodoxin + H2O in the cytosol. steroid 11β-monooxygenase, encoded by gp_EGW__ONE____THREE____NINE____NINE____NINE______FOUR____SIX______ONE__ or gp_EGW__ONE____ONE____ONE____ZERO____EIGHT______FOUR____SIX______ONE__.
- NADP+ + an 11-β-hydroxysteroid <-> NADPH + H+ + an 11-oxosteroid in the cytosol. 11-beta-hydroxysteroid dehydrogenase [NAD(P)], encoded by gp_EGV__NINE____SEVEN____ZERO____FOUR____FOUR______FOUR____SIX______ONE__ or gp_EGW__ZERO____SEVEN____NINE____NINE____TWO______FOUR____SIX______ONE__.
- cholesterol + a reduced [NADPH-hemoprotein reductase] + oxygen -> (24S)-24-hydroxycholesterol + an oxidized [NADPH-hemoprotein reductase] + H2O in the cytosol. 1.14.13.98-RXN, encoded by gp_EGW__ONE____ZERO____SEVEN____SEVEN____NINE______FOUR____SIX______ONE__.
- (24S)-24-hydroxycholesterol + a reduced [NADPH-hemoprotein reductase] + oxygen -> (24S)-cholest-5-ene-3β,7α,24-triol + an oxidized [NADPH-hemoprotein reductase] + H2O in the cytosol. 24-hydroxycholesterol 7α-hydroxylase, encoded by gp_EGW__ONE____THREE____NINE____SIX____THREE______FOUR____SIX______ONE__.
- 3-oxopropanoate + CoA + NADP+ <-> acetyl-CoA + CO2 + NADPH in the cytosol. Malonate-semialdehyde dehydrogenase (acetylating), encoded by gp_EGW__ZERO____ONE____SIX____FIVE____THREE______FOUR____SIX______ONE__.
- α-D-glucosaminide-[heparan sulfate] + acetyl-CoA <-> N-acetyl-α-D-glucosaminide-[heparan sulfate] + CoA in the cytosol. 2.3.1.78-RXN, encoded by gp_EGV__NINE____FOUR____SIX____FIVE____THREE______FOUR____SIX______ONE__.
- acetyl-CoA + a 2-arylethylamine <-> CoA + an N-acetyl-2-arylethylamine + H+ in the cytosol. arylethylamine acetylase, encoded by gp_EGW__ZERO____FOUR____SIX____NINE____THREE______FOUR____SIX______ONE__.
- an arylamine + acetyl-CoA -> an N-acetylarylamine + CoA in the cytosol. arylamine N-acetyltransferase, encoded by gp_EGW__ZERO____FOUR____SIX____NINE____THREE______FOUR____SIX______ONE__ or gp_EGW__ONE____THREE____EIGHT____SEVEN____TWO______FOUR____SIX______ONE__ or gp_EGW__ONE____THREE____EIGHT____SEVEN____THREE______FOUR____SIX______ONE__.
- L-aspartate + acetyl-CoA <-> H+ + N-acetyl-L-aspartate + CoA in the cytosol. ASPARTATE-N-ACETYLTRANSFERASE-RXN, encoded by gp_EGW__ZERO____ZERO____THREE____NINE____TWO______FOUR____SIX______ONE__.
- H2O + N-acetyl-L-aspartate -> L-aspartate + acetate in the cytosol. aspartodeacetylase, encoded by gp_EGW__ONE____TWO____THREE____SIX____FIVE______FOUR____SIX______ONE__.
- a tRNAAsx + L-aspartate + ATP -> an L-aspartyl-[tRNAAsx] + diphosphate + AMP in the cytosol. aspartate-tRNA(Asn) ligase, encoded by gp_EGV__NINE____THREE____TWO____NINE____TWO______FOUR____SIX______ONE__.
- N-acetyl-L-aspartate + L-glutamate + ATP -> N-acetyl-α-L-aspartyl-L-glutamate + ADP + H+ + phosphate in the cytosol. RXN-15265, encoded by gp_EGV__NINE____SEVEN____ONE____ONE____THREE______FOUR____SIX______ONE__ or gp_EGW__ZERO____FOUR____ONE____FOUR____SIX______FOUR____SIX______ONE__.
- 2 ATP + N-acetyl-L-aspartate + 2 L-glutamate -> 2 ADP + 2 phosphate + N-acetyl-α-L-aspartyl-L-glutamyl-L-glutamate + 2 H+ in the cytosol. RXN-15267, encoded by gp_EGV__NINE____SEVEN____ONE____ONE____THREE______FOUR____SIX______ONE__.
- L-carnitine + acetyl-CoA <-> O-acetyl-L-carnitine + CoA in the cytosol. carnitine O-acetyltransferase, encoded by gp_EGW__ONE____THREE____SEVEN____NINE____THREE______FOUR____SIX______ONE__.
- chloramphenicol + acetyl-CoA -> chloramphenicol 3-acetate + CoA in the cytosol. chloramphenicol O-acetyltransferase, encoded by gp_EGV__NINE____FIVE____EIGHT____EIGHT____EIGHT______FOUR____SIX______ONE__.
- acetyl-CoA + an aliphatic α,ω-diamine -> CoA + Aliphatic-N-Acetyl-Diamines + H+ in the cytosol. diamine N-acetyltransferase, encoded by gp_EGV__NINE____TWO____FOUR____FOUR____EIGHT______FOUR____SIX______ONE__ or gp_EGW__ONE____ONE____THREE____THREE____SEVEN______FOUR____SIX______ONE__.
- acetyl-CoA + dihydrolipoamide -> CoA + S-acetyldihydrolipoamide in the cytosol. DIHYDLIPACETRANS-RXN, encoded by gp_EGV__NINE____FOUR____TWO____ZERO____EIGHT______FOUR____SIX______ONE__ or gp_EGW__ZERO____THREE____EIGHT____ONE____SEVEN______FOUR____SIX______ONE__.
- 3-amino-4-hydroxybenzoate + acetyl-CoA -> 3-acetylamino-4-hydroxybenzoate + CoA in the cytosol. 3-acetylamino-4-hydroxybenzoate synthase, encoded by gp_EGW__ZERO____FOUR____SIX____NINE____THREE______FOUR____SIX______ONE__ or gp_EGW__ONE____THREE____EIGHT____SEVEN____TWO______FOUR____SIX______ONE__ or gp_EGW__ONE____THREE____EIGHT____SEVEN____THREE______FOUR____SIX______ONE__.
- 3-amino-4-hydroxybenzaldehyde + acetyl-CoA -> H+ + 3-acetylamino-4-hydroxybenzaldehyde + CoA in the cytosol. 3-acetylamino-4-hydroxybenzaldehyde synthase, encoded by gp_EGW__ZERO____FOUR____SIX____NINE____THREE______FOUR____SIX______ONE__ or gp_EGW__ONE____THREE____EIGHT____SEVEN____TWO______FOUR____SIX______ONE__ or gp_EGW__ONE____THREE____EIGHT____SEVEN____THREE______FOUR____SIX______ONE__.
- acetyl-CoA + an N-terminal L-methionyl-[transmembrane protein] -> an N-terminal Nα-acetyl-L-methionyl-[transmembrane protein] + CoA + H+ in the cytosol. N-terminal methionine Nα-acetyltransferase, encoded by gp_EGV__NINE____FIVE____ONE____ONE____FIVE______FOUR____SIX______ONE__ or gp_EGV__NINE____THREE____SIX____THREE____THREE______FOUR____SIX______ONE__.
- acetyl-CoA + propane-1,3-diamine -> N-(3-aminopropyl)acetamide + CoA + H+ in the cytosol. propane-1,3-diamine N-acetyltransferase, encoded by gp_EGV__NINE____TWO____FOUR____FOUR____EIGHT______FOUR____SIX______ONE__ or gp_EGW__ONE____ONE____THREE____THREE____SEVEN______FOUR____SIX______ONE__.
- felinine + acetyl-CoA -> N-acetylfelinine + CoA + H+ in the cytosol. RXN-19733, encoded by gp_EGW__ZERO____TWO____NINE____THREE____FIVE______FOUR____SIX______ONE__ or gp_EGW__ZERO____TWO____NINE____THREE____THREE______FOUR____SIX______ONE__ or gp_EGW__ZERO____TWO____NINE____THREE____TWO______FOUR____SIX______ONE__ or gp_EGW__ZERO____NINE____NINE____FOUR____NINE______FOUR____SIX______ONE__ or gp_EGW__ZERO____TWO____NINE____THREE____FOUR______FOUR____SIX______ONE__ or gp_EGW__ZERO____NINE____NINE____FOUR____SIX______FOUR____SIX______ONE__ or gp_EGW__ZERO____NINE____NINE____FIVE____ZERO______FOUR____SIX______ONE__.
- L-methionine + acetyl-CoA -> N-acetyl-L-methionine + CoA + H+ in the cytosol. L-amino acid N-acyltransferase, encoded by gp_EGW__ZERO____EIGHT____ONE____SIX____SIX______FOUR____SIX______ONE__.
- acetyl-CoA + spermidine -> N8-acetylspermidine + H+ + CoA in the cytosol. spermidine N8-acetyltransferase, encoded by gp_EGV__NINE____TWO____FOUR____FOUR____EIGHT______FOUR____SIX______ONE__ or gp_EGW__ONE____ONE____THREE____THREE____SEVEN______FOUR____SIX______ONE__.
- acetyl-CoA + an [α-tubuline]-L-lysine <-> an [α-tubulin]-N6-acetyl-L-lysine + CoA + H+ in the cytosol. α-tubulin N-acetyltransferase, encoded by gp_EGW__ZERO____NINE____ZERO____EIGHT____FOUR______FOUR____SIX______ONE__.
- a [lipoyl-carrier protein] N6-[(R)-dihydrolipoyl]-L-lysine + NAD+ -> H+ + a [lipoyl-carrier protein]-N6-lipoyl-L-lysine + NADH in the cytosol. protein N6-(dihydrolipoyl)lysine:NAD+ oxidoreductase, encoded by gp_EGV__NINE____THREE____ONE____TWO____ZERO______FOUR____SIX______ONE__ or gp_EGV__NINE____SIX____FOUR____TWO____THREE______FOUR____SIX______ONE__.
- a protein-L-methionine-(R)-S-oxide + a reduced thioredoxin -> a [protein]-L-methionine + an oxidized thioredoxin + H2O in the cytosol. protein-methionine-S-oxide reductase, encoded by gp_EGW__ZERO____FIVE____ONE____THREE____FIVE______FOUR____SIX______ONE__.
- NADPH + H+ + O2 + Tacrolimus -> H2O + 12-HT or M-VI, 12-hydroxy tacrolimus + NADP+ in the endoplasmic reticulum. Oxidation of tacrolimus in hepatocytes, encoded by gp___ONE____ZERO____ZERO____SEVEN____SIX____SEVEN____THREE____NINE____ONE__ or gp___ONE____ZERO____ZERO____SEVEN____SIX____SIX____FIVE____TWO____FOUR__.
- 1 3 Diaminopropane + O2 + H2O -> Beta-Aminopropion aldehyde + Hydrogen peroxide + Ammonium in the cytosol. 1,3-Diaminopropane:oxygen oxidoreductase (deaminating), encoded by gp___ONE____ZERO____ZERO____SEVEN____SIX____TWO____NINE____TWO____SIX__ or gp___ONE____ZERO____ZERO____SEVEN____SEVEN____ONE____THREE____EIGHT____TWO__ or gp___ONE____ZERO____ZERO____SEVEN____SIX____TWO____SIX____THREE____FIVE__.
- H2O + Beta-Aminopropion aldehyde + NAD+ -> 2 H+ + Beta-Alanine + NADH in the cytosol. Beta-Aminopropion aldehyde NAD+ oxidoreductase, encoded by gp___ONE____ZERO____ZERO____SEVEN____SEVEN____TWO____THREE____ZERO____FOUR__ or gp___ONE____ZERO____ZERO____SEVEN____FIVE____SIX____FIVE____ZERO____NINE__ or (gp___ONE____ZERO____ZERO____SEVEN____SIX____EIGHT____THREE____SIX____SEVEN__ and gp___ONE____ZERO____ZERO____SEVEN____SIX____EIGHT____SIX____FIVE____FOUR__) or gp___ONE____ZERO____ZERO____SEVEN____FIVE____SEVEN____SIX____FIVE____EIGHT__ or gp___ONE____ZERO____ZERO____SEVEN____FIVE____EIGHT____NINE____FIVE____ONE__.
- Beta-Alanine + ATP + L-Histidine -> AMP + L-Carnosine + H+ + Diphosphate in the cytosol. L-Histidine:beta-alanine ligase (AMP-forming) Alanine and aspartate metabolism / Histidine metabolism / beta-Alanine metabolism EC:6.3.2.11, encoded by gp___ONE____ZERO____ZERO____SEVEN____SIX____FIVE____ZERO____SEVEN____SEVEN__.
- L-Carnosine + H2O -> Beta-Alanine + L-Histidine in the cytosol. Nalpha-(beta-alanyl)-L-histidine hydrolase IR, encoded by gp___ONE____ZERO____ZERO____SEVEN____SIX____ONE____TWO____ZERO____THREE__ or gp___ONE____ZERO____ZERO____SEVEN____SIX____ZERO____SIX____TWO____SIX__.
- H+ + L-Histidine -> CO2 + Histamine extracellular in the cytosol. Histidine decarboxylase, encoded by gp___ONE____ZERO____ZERO____SEVEN____SIX____ONE____SEVEN____FOUR____TWO__ or gp___ONE____ZERO____ZERO____SEVEN____FIVE____THREE____EIGHT____EIGHT____NINE__.
- H2O + Histamine extracellular + O2 -> Hydrogen peroxide + Imidazole-4-acetaldehyde + Ammonium in the cytosol. HISTASE, encoded by gp___ONE____ZERO____ZERO____SEVEN____SEVEN____ONE____THREE____EIGHT____TWO__ or gp___ONE____ZERO____ZERO____SEVEN____SIX____TWO____SIX____THREE____FIVE__.